One subsystem of B_wexlerae (DriesClose/Validation-PaRMMoSaHN), a genome-scale metabolic model of an organism or community that the file does not name: 21 reactions and 1 gene.

- UDPglucuronate + Estrone <=> UDP + Estrone glucuronide in the cytosol. UDPglucuronate beta-D-glucuronosyltransferase(acceptor-unspecific) (EC 2.4.1.17), encoded by KMAKEL_19580. KEGG R02358; MetaNetX MNXR107460.
- 2 H+ + 2 UDPglucuronate + Bilirubin => 2 UDP + Bilirubin-bisglucuronoside in the cytosol. UDPglucuronate beta-D-glucuronosyltransferase(acceptor-unspecific) (EC 2.4.1.17), encoded by KMAKEL_19580. MetaNetX MNXR107483.
- UDPglucuronate + Androsterone <=> UDP + Androsterone glucuronide in the cytosol. UDPglucuronate beta-D-glucuronosyltransferase(acceptor-unspecific) (EC 2.4.1.17), encoded by KMAKEL_19580. KEGG R02478; MetaNetX MNXR107535.
- Testosterone + UDPglucuronate <=> UDP + Testosterone glucuronide in the cytosol. 17beta-hydroxysteroid UDP-glucuronosyltransferase (EC 2.4.1.17), encoded by KMAKEL_19580. KEGG R02502; MetaNetX MNXR107547.
- H+ + Tretin M + UDPglucuronate => UDP + Retinoyl glucuronide in the cytosol. rxn02078 (EC 2.4.1.17), encoded by KMAKEL_19580. KEGG R02902; MetaNetX MNXR107814.
- UDPglucuronate + Estradiol <=> UDP + Estradiol-17beta 3-glucuronide in the cytosol. UDPglucuronate beta-D-glucuronosyltransferase(acceptor-unspecific) (EC 2.4.1.17), encoded by KMAKEL_19580. KEGG R03091; MetaNetX MNXR107942.
- UDPglucuronate + Etiocholan-3alpha-ol-17-one <=> UDP + Etiocholan-3alpha-ol-17-one 3-glucuronide in the cytosol. UDPglucuronate beta-D-glucuronosyltransferase(acceptor-unspecific) (EC 2.4.1.17), encoded by KMAKEL_19580. KEGG R04352; MetaNetX MNXR108834.
- UDPglucuronate + 2-Methoxyestrone <=> UDP + 2-Methoxyestrone 3-glucuronide in the cytosol. UDPglucuronate beta-D-glucuronosyltransferase(acceptor-unspecific) (EC 2.4.1.17), encoded by KMAKEL_19580. KEGG R04353; MetaNetX MNXR108835.
- UDPglucuronate + 2-Methoxyestradiol-17beta <=> UDP + 2-Methoxy-estradiol-17beta 3-glucuronide in the cytosol. UDPglucuronate beta-D-glucuronosyltransferase(acceptor-unspecific) (EC 2.4.1.17), encoded by KMAKEL_19580. KEGG R04354; MetaNetX MNXR108836.
- UDPglucuronate + Estriol <=> UDP + 16-Glucuronide-estriol in the cytosol. UDPglucuronate beta-D-glucuronosyltransferase(acceptor-unspecific) (EC 2.4.1.17), encoded by KMAKEL_19580. KEGG R04683; MetaNetX MNXR109043.
- UDPglucuronate + Trichloroethanol <=> UDP + Urochloralic acid in the cytosol. UDP-glucuronate beta-D-glucuronosyltransferase (EC 2.4.1.17), encoded by KMAKEL_19580. KEGG R07106; MetaNetX MNXR110814.
- 3-phosphoadenylylsulfate + Phenol => H+ + Adenosine 3-5-bisphosphate + Arylsulfate in the cytosol. 3'-Phosphoadenylylsulfate:phenol sulfotransferase (EC 2.8.2.1), no gene assigned. KEGG R01242; MetaNetX MNXR106881.
- UDPglucuronate + SN-38 <=> UDP + SN-38G in the cytosol. rxn11787 (EC 2.4.1.17), encoded by KMAKEL_19580. KEGG R08259; MetaNetX MNXR111814.
- UDPglucuronate + Codeine <=> UDP + Codeine-6-glucuronide in the cytosol. rxn11789 (EC 2.4.1.17), encoded by KMAKEL_19580. KEGG R08261; MetaNetX MNXR111816.
- UDPglucuronate + Morphine <=> UDP + Morphine-3-glucuronide in the cytosol. rxn11790 (EC 2.4.1.17), encoded by KMAKEL_19580. KEGG R08262; MetaNetX MNXR111817.
- UDPglucuronate + Morphine <=> UDP + Morphine-6-glucuronide in the cytosol. rxn11791 (EC 2.4.1.17), encoded by KMAKEL_19580. KEGG R08263; MetaNetX MNXR111818.
- UDPglucuronate + ROH <=> UDP + Glucuronide in the cytosol. UDPglucuronate beta-D-glucuronosyltransferase (acceptor-unspecific) (EC 2.4.1.17), encoded by KMAKEL_19580. KEGG R01383; MetaNetX MNXR106962.
- H2O + UDPglucuronate => UDP + Glucuronate in the cytosol. UDP-glucuronate glucuronohydrolase (EC 2.4.1.17), encoded by KMAKEL_19580. KEGG R08615; MetaNetX MNXR105069.
- H2O + UDPglucuronate => UDP + beta-D-Glucuronic acid in the cytosol. UDP-glucuronate glucuronohydrolase (EC 2.4.1.17), encoded by KMAKEL_19580.
- UDPglucuronate + 4-(Methylnitrosamino)-1-(3-pyridyl)-1-butanol <=> UDP + 4-(Methylnitrosamino)-1-(3-pyridyl)-1-butanol glucuronide in the cytosol. R09426 (EC 2.4.1.17), encoded by KMAKEL_19580.
- H+ + UDPglucuronate + 4-(Methylnitrosamino)-1-(3-pyridyl)-1-butanol <=> UDP + NNAL-N-glucuronide in the cytosol. R09427 (EC 2.4.1.17), encoded by KMAKEL_19580.

Subsystem: thyroid hormone metabolism II (via conjugation and/or degradation)